Tryptophan metabolism in Bifidobacterium stercoris DSM 24849
Subsystem of AGORA2 Bifidobacterium stercoris DSM 24849, a genome-scale metabolic model of Bifidobacterium stercoris DSM 24849, version 2.01. It holds 11 reactions and 6 genes.

1. 5-Hydroxy-L-Tryptophan Decarboxy-Lyase (5HLTDL), EC 4.1.1.28
   5-hydroxy-L-tryptophan + H+ → CO2 + Serotonin  (cytosol)
   Genes: g.239977.CDS.1802
   MetaNetX MNXR95078

2. 5-Hydroxykynurenamine Decarboxy-Lyase (5HXKYNDCL), EC 4.1.1.28
   5-hydroxykynurenine + H+ → 5-Hydroxykynurenamine + CO2  (cytosol)
   Genes: g.239977.CDS.1802
   MetaNetX MNXR279

3. anthranilate synthase (ANS), EC 4.1.3.27
   chorismate + L-glutamine → anthranilate + L-glutamate + H+ + Pyruvate  (cytosol)
   Genes: g.239977.CDS.756 and g.239977.CDS.1221
   MetaNetX MNXR32743

4. anthranilate phosphoribosyltransferase (ANPRT), EC 2.4.2.18
   anthranilate + 5-Phospho-alpha-D-ribose 1-diphosphate → Diphosphate + N-(5-Phospho-D-ribosyl)anthranilate  (cytosol)
   Genes: g.239977.CDS.483
   MetaNetX MNXR68365

5. phosphoribosylanthranilate isomerase (PRAI), EC 5.3.1.24
   N-(5-Phospho-D-ribosyl)anthranilate ⇌ 1-(2-Carboxyphenylamino)-1-deoxy-D-ribulose 5-phosphate  (cytosol)
   MetaNetX MNXR4422

6. indole-3-glycerol-phosphate synthase (IGPS), EC 4.1.1.48
   1-(2-Carboxyphenylamino)-1-deoxy-D-ribulose 5-phosphate + H+ → C-(3-Indolyl)-glycerol 3-phosphate + CO2 + H2O  (cytosol)
   Genes: g.239977.CDS.943
   MetaNetX MNXR3091

7. tryptophan synthase (indoleglycerol phosphate) (TRPS1), EC 4.2.1.20
   C-(3-Indolyl)-glycerol 3-phosphate + L-serine → Glyceraldehyde 3-phosphate + H2O + L-tryptophan  (cytosol)
   Genes: g.239977.CDS.943 and g.239977.CDS.866
   MetaNetX MNXR7565

8. L-Tryptophan Decarboxy-Lyase (LTDCL), EC 4.1.1.28
   H+ + L-tryptophan → CO2 + Tryptamine  (cytosol)
   Genes: g.239977.CDS.1802
   Rhea 30342; KEGG R00685; MetaNetX MNXR101250

9. tryptophan synthase (indoleglycerol phosphate) (TRPS3), EC 4.1.2.8, 4.2.1.20
   C-(3-Indolyl)-glycerol 3-phosphate → Glyceraldehyde 3-phosphate + Indole  (cytosol)
   Genes: g.239977.CDS.866 and g.239977.CDS.943

10. tryptophan synthase (indole) (TRPS2), EC 4.2.1.122, 4.2.1.20
   Indole + L-serine → H2O + L-tryptophan  (cytosol)
   Genes: g.239977.CDS.943 and g.239977.CDS.866

11. anthranilate synthase 2 (ANS2), EC 4.1.3.27
   chorismate + Ammonium → anthranilate + H2O + H+ + Pyruvate  (cytosol)
   Genes: g.239977.CDS.1221 and g.239977.CDS.756
   MetaNetX MNXR81688